Transport in Arthrobacter sp. Leaf145 (part 2 of 2)
Subsystem of Arthrobacter_sp__Leaf145_SEED_model (roschlec/phdproject), a genome-scale metabolic model of Arthrobacter sp. Leaf145. It holds 136 reactions and 168 genes.
The model file names no subsystems; reactions are grouped by the subsystem or pathway that their identifiers have in BiGG, VMH, KEGG or MetaCyc, so a group may be only a fragment of its pathway.

reaction | equation | compartment | EC | gene rule | PMID
Maltose-ABC transport | H2O [cytosol_0] + ATP [cytosol_0] + Maltose [extracellular_0] -> ADP [cytosol_0] + Phosphate [cytosol_0] + H+ [cytosol_0] + Maltose [cytosol_0] | several | 3.6.3.18, 3.6.3.19, 3.A.1.1.- | ((fig|1736274.4.peg.3716 or fig|1736274.4.peg.3788 or fig|1736274.4.peg.336) and fig|1736274.4.peg.337 and (fig|1736274.4.peg.1972 or fig|1736274.4.peg.335)) or ((fig|1736274.4.peg.80 or fig|1736274.4.peg.85) and (fig|1736274.4.peg.2280 or fig|1736274.4.peg.83) and (fig|1736274.4.peg.79 or fig|1736274.4.peg.84)) or ((fig|1736274.4.peg.3609 or fig|1736274.4.peg.3248 or fig|1736274.4.peg.1098 or fig|1736274.4.peg.3626 or fig|1736274.4.peg.1816 or fig|1736274.4.peg.2011) and (fig|1736274.4.peg.3625 or fig|1736274.4.peg.1099 or fig|1736274.4.peg.2012 or fig|1736274.4.peg.1817) and (fig|1736274.4.peg.1097 or fig|1736274.4.peg.1815 or fig|1736274.4.peg.2010 or fig|1736274.4.peg.1750)) | -
Arsenate transporter | Arsenate [cytosol_0] -> Arsenate [extracellular_0] | several | - | fig|1736274.4.peg.847 | -
Isethionate transport via ABC system | H2O [cytosol_0] + ATP [cytosol_0] + Isethionate [extracellular_0] -> ADP [cytosol_0] + Phosphate [cytosol_0] + H+ [cytosol_0] + Isethionate [cytosol_0] | several | - | fig|1736274.4.peg.1176 and unknown genes | -
butanesulfonate transport via ABC system | H2O [cytosol_0] + ATP [cytosol_0] + butanesulfonate [extracellular_0] -> ADP [cytosol_0] + Phosphate [cytosol_0] + H+ [cytosol_0] + butanesulfonate [cytosol_0] | several | - | unknown gene and fig|1736274.4.peg.1176 and unknown gene | -
Glycine betaine transport via ABC system | H2O [cytosol_0] + ATP [cytosol_0] + BET [extracellular_0] -> ADP [cytosol_0] + Phosphate [cytosol_0] + H+ [cytosol_0] + BET [cytosol_0] | several | 3.A.1.12.- | fig|1736274.4.peg.528 or fig|1736274.4.peg.531 or fig|1736274.4.peg.530 | -
Glycine betaine transport via proton symport reversible | H+ [extracellular_0] + BET [extracellular_0] <-> H+ [cytosol_0] + BET [cytosol_0] | several | 2.A.1.6.- | fig|1736274.4.peg.1797 | -
Inorganic phosphate transporter | Phosphate [cytosol_0] + H+ [cytosol_0] -> Phosphate [extracellular_0] + H+ [extracellular_0] | several | 2.A.20.-.- | fig|1736274.4.peg.1686 or fig|1736274.4.peg.2808 | -
L-tryptophan transport in via proton symport | L-Tryptophan [extracellular_0] + H+ [extracellular_0] <-> L-Tryptophan [cytosol_0] + H+ [cytosol_0] | several | 2.A.3.1.- | fig|1736274.4.peg.3531 | -
Gly-Try ABC transporters | H2O [cytosol_0] + ATP [cytosol_0] + Gly-Tyr [extracellular_0] -> ADP [cytosol_0] + Phosphate [cytosol_0] + H+ [cytosol_0] + Gly-Tyr [cytosol_0] | several | 3.A.1.5.- | (fig|1736274.4.peg.3219 or fig|1736274.4.peg.1390 or fig|1736274.4.peg.2004) or (fig|1736274.4.peg.1576 or fig|1736274.4.peg.654) or (fig|1736274.4.peg.541 or fig|1736274.4.peg.3223 or fig|1736274.4.peg.856) or (fig|1736274.4.peg.1574 or fig|1736274.4.peg.652 or fig|1736274.4.peg.2001) | -
ATP phosphohydrolase ferric ion transporting | H2O [cytosol_0] + ATP [cytosol_0] + fe3 [extracellular_0] -> ADP [cytosol_0] + Phosphate [cytosol_0] + H+ [cytosol_0] + fe3 [cytosol_0] | several | 3.6.3.30, 7.2.2.e | unknown gene | -
Proton sodium antiport | H+ [cytosol_0] + Na+ [extracellular_0] <-> H+ [extracellular_0] + Na+ [cytosol_0] | several | - | fig|1736274.4.peg.2438 or (fig|1736274.4.peg.333 or fig|1736274.4.peg.2075) or (unknown gene and (fig|1736274.4.peg.2075 or fig|1736274.4.peg.333)) | -
manganese transport in via proton symport | Mn2+ [extracellular_0] + H+ [extracellular_0] -> Mn2+ [cytosol_0] + H+ [cytosol_0] | several | 2.A.55.-.- | fig|1736274.4.peg.120 or fig|1736274.4.peg.1072 | -
cobalt transport in/out via permease (no H+) | Co2+ [cytosol_0] <-> Co2+ [extracellular_0] | several | - | fig|1736274.4.peg.514 | -
L-methionine S-oxide transport via ABC system | H2O [cytosol_0] + ATP [cytosol_0] + L-Methionine S-oxide [extracellular_0] -> ADP [cytosol_0] + Phosphate [cytosol_0] + H+ [cytosol_0] + L-Methionine S-oxide [cytosol_0] | several | - | fig|1736274.4.peg.1049 and fig|1736274.4.peg.1047 and unknown gene | -
Mercury (Hg+2) ABC transporter | H2O [cytosol_0] + ATP [cytosol_0] + Hg2+ [cytosol_0] -> ADP [cytosol_0] + Phosphate [cytosol_0] + H+ [cytosol_0] + Hg2+ [extracellular_0] | several | - | fig|1736274.4.peg.1917 or fig|1736274.4.peg.3189 | -
oligopeptide transporting ATPase | H2O [cytosol_0] + ATP [cytosol_0] + Ala-Leu [extracellular_0] -> ADP [cytosol_0] + Phosphate [cytosol_0] + H+ [cytosol_0] + Ala-Leu [cytosol_0] | several | 3.6.3.23, 3.A.1.5.- | (fig|1736274.4.peg.3219 or fig|1736274.4.peg.1390 or fig|1736274.4.peg.2004) or (fig|1736274.4.peg.654 or fig|1736274.4.peg.1576) or (fig|1736274.4.peg.541 or fig|1736274.4.peg.3223 or fig|1736274.4.peg.856) or (fig|1736274.4.peg.2001 or fig|1736274.4.peg.652 or fig|1736274.4.peg.1574) | -
nitrate transporting ATPase | H2O [cytosol_0] + ATP [cytosol_0] + Nitrate [extracellular_0] -> ADP [cytosol_0] + Phosphate [cytosol_0] + H+ [cytosol_0] + Nitrate [cytosol_0] | several | 3.6.3.26, 7.3.2.e | fig|1736274.4.peg.3897 | -
Nitrate reductase (Ubiquinol-8) | 2 H+ [cytosol_0] + Nitrate [cytosol_0] + Ubiquinol-8 [cytosol_0] -> H2O [cytosol_0] + 2 H+ [extracellular_0] + Nitrite [cytosol_0] + Ubiquinone-8 [cytosol_0] | several | 1.7.99.4 | fig|1736274.4.peg.2475 | -
nitrate transport in via proton symport | H+ [extracellular_0] + Nitrate [extracellular_0] <-> H+ [cytosol_0] + Nitrate [cytosol_0] | several | - | fig|1736274.4.peg.2476 | -
cysteate transport via ABC system | H2O [cytosol_0] + ATP [cytosol_0] + L-Cysteate [extracellular_0] -> ADP [cytosol_0] + Phosphate [cytosol_0] + H+ [cytosol_0] + L-Cysteate [cytosol_0] | several | - | unknown gene and fig|1736274.4.peg.1176 and unknown gene | -
oligopeptide transporting ATPase | H2O [cytosol_0] + ATP [cytosol_0] + gly-asp-L [extracellular_0] -> ADP [cytosol_0] + Phosphate [cytosol_0] + H+ [cytosol_0] + gly-asp-L [cytosol_0] | several | 3.6.3.23 | (fig|1736274.4.peg.2004 or fig|1736274.4.peg.3219 or fig|1736274.4.peg.1390) or (fig|1736274.4.peg.1576 or fig|1736274.4.peg.654) or (fig|1736274.4.peg.856 or fig|1736274.4.peg.541 or fig|1736274.4.peg.3223) or (fig|1736274.4.peg.1574 or fig|1736274.4.peg.2001 or fig|1736274.4.peg.652) | -
Fe(III)dicitrate-ABC transport | H2O [cytosol_0] + ATP [cytosol_0] + Fe(III)dicitrate [extracellular_0] -> ADP [cytosol_0] + Phosphate [cytosol_0] + H+ [cytosol_0] + Fe(III)dicitrate [cytosol_0] | several | 3.6.3.34, 7.2.2.r | unknown gene and (fig|1736274.4.peg.2093 or fig|1736274.4.peg.3881) | -
MOPS transport via ABC system | H2O [cytosol_0] + ATP [cytosol_0] + MOPS [extracellular_0] -> ADP [cytosol_0] + Phosphate [cytosol_0] + H+ [cytosol_0] + MOPS [cytosol_0] | several | - | unknown genes and fig|1736274.4.peg.1176 | -
Hypoxanthine ion-coupled transport | H+ [extracellular_0] + HYXN [extracellular_0] <-> H+ [cytosol_0] + HYXN [cytosol_0] | several | - | fig|1736274.4.peg.2732 or fig|1736274.4.peg.1849 | -
sulfoacetate transport via ABC system | H2O [cytosol_0] + ATP [cytosol_0] + Sulfoacetate [extracellular_0] -> ADP [cytosol_0] + Phosphate [cytosol_0] + H+ [cytosol_0] + Sulfoacetate [cytosol_0] | several | - | unknown gene and fig|1736274.4.peg.1176 and unknown gene | -
Dipeptide transport via ABC system (gly-pro-L) | H2O [cytosol_0] + ATP [cytosol_0] + gly-pro-L [extracellular_0] -> ADP [cytosol_0] + Phosphate [cytosol_0] + H+ [cytosol_0] + gly-pro-L [cytosol_0] | several | 3.A.1.5.- | (fig|1736274.4.peg.1390 or fig|1736274.4.peg.3219 or fig|1736274.4.peg.2004) or (fig|1736274.4.peg.654 or fig|1736274.4.peg.1576) or (fig|1736274.4.peg.856 or fig|1736274.4.peg.541 or fig|1736274.4.peg.3223) or (fig|1736274.4.peg.1574 or fig|1736274.4.peg.652 or fig|1736274.4.peg.2001) | -
sulfate transport in via proton symport | Sulfate [extracellular_0] + H+ [extracellular_0] <-> Sulfate [cytosol_0] + H+ [cytosol_0] | several | 2.A.53.-.- | fig|1736274.4.peg.3433 | -
cytochrome-c oxidase (H+/e- = 2) | 0.5 O2 [cytosol_0] + 6 H+ [cytosol_0] + 2 Cytochrome c2+ [cytosol_0] <-> H2O [cytosol_0] + 4 H+ [extracellular_0] + 2 Cytochrome c3+ [cytosol_0] | several | 1.9.3.1 | (fig|1736274.4.peg.2980 or fig|1736274.4.peg.3105) and fig|1736274.4.peg.2981 and unknown gene and fig|1736274.4.peg.2972 | -
maltohexaose transport via ABC system | H2O [cytosol_0] + ATP [cytosol_0] + Maltohexaose [extracellular_0] -> ADP [cytosol_0] + Phosphate [cytosol_0] + H+ [cytosol_0] + Maltohexaose [cytosol_0] | several | - | (fig|1736274.4.peg.2011 or fig|1736274.4.peg.3626 or fig|1736274.4.peg.1816 or fig|1736274.4.peg.3248 or fig|1736274.4.peg.3609 or fig|1736274.4.peg.1098) or (fig|1736274.4.peg.1815 or fig|1736274.4.peg.1097 or fig|1736274.4.peg.1750 or fig|1736274.4.peg.2010) or (fig|1736274.4.peg.3625 or fig|1736274.4.peg.1099 or fig|1736274.4.peg.2012 or fig|1736274.4.peg.1817) | -
Gly-Leu ABC transporters | H2O [cytosol_0] + ATP [cytosol_0] + Gly-Leu [extracellular_0] -> ADP [cytosol_0] + Phosphate [cytosol_0] + H+ [cytosol_0] + Gly-Leu [cytosol_0] | several | 3.A.1.5.- | (fig|1736274.4.peg.3219 or fig|1736274.4.peg.1390 or fig|1736274.4.peg.2004) or (fig|1736274.4.peg.654 or fig|1736274.4.peg.1576) or (fig|1736274.4.peg.3223 or fig|1736274.4.peg.541 or fig|1736274.4.peg.856) or (fig|1736274.4.peg.1574 or fig|1736274.4.peg.2001 or fig|1736274.4.peg.652) | -
TYRt6 | H+ [extracellular_0] + L-Tyrosine [extracellular_0] <-> H+ [cytosol_0] + L-Tyrosine [cytosol_0] | several | 2.A.3.1.- | fig|1736274.4.peg.3531 | -
nonpolar amino acid transporting ATPase | H2O [cytosol_0] + ATP [cytosol_0] + L-Isoleucine [extracellular_0] -> ADP [cytosol_0] + Phosphate [cytosol_0] + H+ [cytosol_0] + L-Isoleucine [cytosol_0] | several | 3.6.3.22 | fig|1736274.4.peg.2366 or fig|1736274.4.peg.2364 or fig|1736274.4.peg.2368 or fig|1736274.4.peg.2367 or fig|1736274.4.peg.2369 | -
Biotin ABC transporter | H2O [cytosol_0] + ATP [cytosol_0] + BIOT [extracellular_0] -> ADP [cytosol_0] + Phosphate [cytosol_0] + H+ [cytosol_0] + BIOT [cytosol_0] | several | - | fig|1736274.4.peg.2869 | -
potassium transport out via proton antiport | H+ [extracellular_0] + K+ [cytosol_0] <-> H+ [cytosol_0] + K+ [extracellular_0] | several | 2.A.37.-.- | (fig|1736274.4.peg.188 or fig|1736274.4.peg.62) or (fig|1736274.4.peg.61 or fig|1736274.4.peg.4029 or fig|1736274.4.peg.4030) | -
O2 transport via diffusion | O2 [extracellular_0] <-> O2 [cytosol_0] | several | - | unknown gene | -
Dipeptide transport via ABC system (gly-glu) | H2O [cytosol_0] + ATP [cytosol_0] + gly-glu-L [extracellular_0] -> ADP [cytosol_0] + Phosphate [cytosol_0] + H+ [cytosol_0] + gly-glu-L [cytosol_0] | several | - | (fig|1736274.4.peg.2004 or fig|1736274.4.peg.3219 or fig|1736274.4.peg.1390) or (fig|1736274.4.peg.1576 or fig|1736274.4.peg.654) or (fig|1736274.4.peg.856 or fig|1736274.4.peg.3223 or fig|1736274.4.peg.541) or (fig|1736274.4.peg.652 or fig|1736274.4.peg.2001 or fig|1736274.4.peg.1574) | -
methanesulfonate transport via ABC system | H2O [cytosol_0] + ATP [cytosol_0] + methanesulfonate [extracellular_0] -> ADP [cytosol_0] + Phosphate [cytosol_0] + H+ [cytosol_0] + methanesulfonate [cytosol_0] | several | - | unknown genes and fig|1736274.4.peg.1176 | -
oligopeptide transporting ATPase | H2O [cytosol_0] + ATP [cytosol_0] + Ala-Gln [extracellular_0] -> ADP [cytosol_0] + Phosphate [cytosol_0] + H+ [cytosol_0] + Ala-Gln [cytosol_0] | several | 3.6.3.23, 3.A.1.5.- | (fig|1736274.4.peg.3219 or fig|1736274.4.peg.1390 or fig|1736274.4.peg.2004) or (fig|1736274.4.peg.654 or fig|1736274.4.peg.1576) or (fig|1736274.4.peg.856 or fig|1736274.4.peg.541 or fig|1736274.4.peg.3223) or (fig|1736274.4.peg.1574 or fig|1736274.4.peg.2001 or fig|1736274.4.peg.652) | -
Uracil permease | H+ [extracellular_0] + Uracil [extracellular_0] <-> H+ [cytosol_0] + Uracil [cytosol_0] | several | 2.A.40.-.- | fig|1736274.4.peg.2051 or fig|1736274.4.peg.3398 | -
ATP phosphohydrolase polar amino acid importing | H2O [cytosol_0] + ATP [cytosol_0] + L-Glutamine [extracellular_0] -> ADP [cytosol_0] + Phosphate [cytosol_0] + L-Glutamine [cytosol_0] + H+ [cytosol_0] | several | 3.6.3.21, 7.4.2.1 | unknown gene and (fig|1736274.4.peg.1323 or fig|1736274.4.peg.3660) and unknown gene | -
Dipeptide transport via ABC system (met-ala) | H2O [cytosol_0] + ATP [cytosol_0] + met-L-ala-L [extracellular_0] -> ADP [cytosol_0] + Phosphate [cytosol_0] + H+ [cytosol_0] + met-L-ala-L [cytosol_0] | several | 3.A.1.5.- | (fig|1736274.4.peg.3219 or fig|1736274.4.peg.1390 or fig|1736274.4.peg.2004) or (fig|1736274.4.peg.1576 or fig|1736274.4.peg.654) or (fig|1736274.4.peg.856 or fig|1736274.4.peg.541 or fig|1736274.4.peg.3223) or (fig|1736274.4.peg.2001 or fig|1736274.4.peg.652 or fig|1736274.4.peg.1574) | -
nonpolar amino acid transporting ATPase | H2O [cytosol_0] + ATP [cytosol_0] + L-Valine [extracellular_0] -> ADP [cytosol_0] + Phosphate [cytosol_0] + H+ [cytosol_0] + L-Valine [cytosol_0] | several | 3.6.3.22 | fig|1736274.4.peg.2366 or fig|1736274.4.peg.2364 or fig|1736274.4.peg.2368 or fig|1736274.4.peg.2367 or fig|1736274.4.peg.2369 | -
Dipeptide transport via ABC system (gly-asn) | H2O [cytosol_0] + ATP [cytosol_0] + gly-asn-L [extracellular_0] -> ADP [cytosol_0] + Phosphate [cytosol_0] + H+ [cytosol_0] + gly-asn-L [cytosol_0] | several | 3.A.1.5.- | (fig|1736274.4.peg.3219 or fig|1736274.4.peg.1390 or fig|1736274.4.peg.2004) or (fig|1736274.4.peg.1576 or fig|1736274.4.peg.654) or (fig|1736274.4.peg.856 or fig|1736274.4.peg.3223 or fig|1736274.4.peg.541) or (fig|1736274.4.peg.1574 or fig|1736274.4.peg.2001 or fig|1736274.4.peg.652) | -
Potassium uptake | K+ [extracellular_0] <-> K+ [cytosol_0] | several | 1.A.1.-.- | fig|1736274.4.peg.976 | -
oligopeptide transporting ATPase | H2O [cytosol_0] + ATP [cytosol_0] + Ala-His [extracellular_0] -> ADP [cytosol_0] + Phosphate [cytosol_0] + H+ [cytosol_0] + Ala-His [cytosol_0] | several | 3.6.3.23, 3.A.1.5.- | (fig|1736274.4.peg.2004 or fig|1736274.4.peg.1390 or fig|1736274.4.peg.3219) or (fig|1736274.4.peg.1576 or fig|1736274.4.peg.654) or (fig|1736274.4.peg.856 or fig|1736274.4.peg.541 or fig|1736274.4.peg.3223) or (fig|1736274.4.peg.1574 or fig|1736274.4.peg.652 or fig|1736274.4.peg.2001) | -
thiamine transport via ABC system | H2O [cytosol_0] + ATP [cytosol_0] + Thiamin [extracellular_0] -> ADP [cytosol_0] + Phosphate [cytosol_0] + H+ [cytosol_0] + Thiamin [cytosol_0] | several | 7.6.2.p | fig|1736274.4.peg.1274 and unknown gene and fig|1736274.4.peg.1275 | -
PHEt6 | L-Phenylalanine [extracellular_0] + H+ [extracellular_0] <-> L-Phenylalanine [cytosol_0] + H+ [cytosol_0] | several | 2.A.3.1.- | fig|1736274.4.peg.3531 and unknown gene | -
L lysine transport out via proton antiport reversible | L-Lysine [cytosol_0] + H+ [extracellular_0] <-> L-Lysine [extracellular_0] + H+ [cytosol_0] | several | - | fig|1736274.4.peg.1497 | -
Myo inositol transporter 1 | H+ [extracellular_0] + L-Inositol [extracellular_0] <-> H+ [cytosol_0] + L-Inositol [cytosol_0] | several | - | fig|1736274.4.peg.2461 | -
CO2 transporter via diffusion | CO2 [extracellular_0] <-> CO2 [cytosol_0] | several | - | unknown gene | -
D-Glucose-ABC transport | H2O [cytosol_0] + ATP [cytosol_0] + D-Glucose [extracellular_0] -> ADP [cytosol_0] + Phosphate [cytosol_0] + D-Glucose [cytosol_0] + H+ [cytosol_0] | several | 7.5.2.- | (fig|1736274.4.peg.1972 or fig|1736274.4.peg.335) and (fig|1736274.4.peg.3716 or fig|1736274.4.peg.3788 or fig|1736274.4.peg.336) and fig|1736274.4.peg.337 | -
glucose/mannose:H+ permease | D-Glucose [extracellular_0] + H+ [cytosol_0] + D-Mannose [cytosol_0] <-> D-Glucose [cytosol_0] + H+ [extracellular_0] + D-Mannose [extracellular_0] | several | - | fig|1736274.4.peg.2039 | -
D-mannose transport in via proton symport | H+ [extracellular_0] + D-Mannose [extracellular_0] <-> H+ [cytosol_0] + D-Mannose [cytosol_0] | several | - | fig|1736274.4.peg.2039 | -
Octadecanoate transport via proton symport | ocdca [extracellular_0] + H+ [extracellular_0] -> H+ [cytosol_0] + ocdca [cytosol_0] | several | - | unknown gene | -
Tetradecanoate transport via proton symport | Myristic acid [extracellular_0] + H+ [extracellular_0] -> Myristic acid [cytosol_0] + H+ [cytosol_0] | several | - | unknown gene | -
calcium transport in/out via proton antiporter | Ca2+ [extracellular_0] + H+ [cytosol_0] -> Ca2+ [cytosol_0] + H+ [extracellular_0] | several | 2.A.19.-.- | unknown gene | -
chlorideion transport out via diffusion | Cl- [extracellular_0] -> Cl- [cytosol_0] | several | - | unknown gene | -
spermidine transport via ABC system | Spermidine [extracellular_0] + H2O [cytosol_0] + ATP [cytosol_0] -> Phosphate [cytosol_0] + ADP [cytosol_0] + Spermidine [cytosol_0] + H+ [cytosol_0] | several | 3.6.3.31 | unknown gene | -
Copper transport via ABC system | H2O [cytosol_0] + ATP [cytosol_0] + Cu2+ [extracellular_0] -> ADP [cytosol_0] + Phosphate [cytosol_0] + Cu2+ [cytosol_0] + H+ [cytosol_0] | several | - | fig|1736274.4.peg.1917 or fig|1736274.4.peg.3189 | -
Copper transporting ATPase | H2O [cytosol_0] + ATP [cytosol_0] + Cu2+ [cytosol_0] -> ADP [cytosol_0] + Phosphate [cytosol_0] + Cu2+ [extracellular_0] + H+ [cytosol_0] | several | 3.6.3.-, 3.6.3.4, 3.A.3.-.- | fig|1736274.4.peg.3189 or fig|1736274.4.peg.1917 | -
zinc transport via ABC system | H2O [cytosol_0] + ATP [cytosol_0] + Zn2+ [extracellular_0] -> ADP [cytosol_0] + Phosphate [cytosol_0] + Zn2+ [cytosol_0] + H+ [cytosol_0] | several | 3.A.1.15.-, 7.2.2.s | fig|1736274.4.peg.743 and fig|1736274.4.peg.741 and fig|1736274.4.peg.742 | -
ZN2t4 | Zn2+ [cytosol_0] + H+ [extracellular_0] + K+ [extracellular_0] <-> Zn2+ [extracellular_0] + H+ [cytosol_0] + K+ [cytosol_0] | several | - | fig|1736274.4.peg.1822 or fig|1736274.4.peg.1843 | -
Mg2 importing ATPase | H2O [cytosol_0] + ATP [cytosol_0] + Mg [extracellular_0] -> ADP [cytosol_0] + Phosphate [cytosol_0] + H+ [cytosol_0] + Mg [cytosol_0] | several | 3.6.3.2, 7.2.2.m | unknown gene | -
magnesium transport in/out via permease (no H+) | Mg [cytosol_0] <-> Mg [extracellular_0] | several | 1.A.35.-.- | fig|1736274.4.peg.514 | -
EX_pro_L_e | L-Proline [cytosol_0] <-> L-Proline [extracellular_0] | several | - | fig|1736274.4.peg.2720 or fig|1736274.4.peg.2077 or fig|1736274.4.peg.3306 or fig|1736274.4.peg.3793 or fig|1736274.4.peg.1603 or fig|1736274.4.peg.3441 or fig|1736274.4.peg.830 or fig|1736274.4.peg.1154 or fig|1736274.4.peg.3302 or fig|1736274.4.peg.2201 or fig|1736274.4.peg.2061 | -
nonpolar amino acid transporting ATPase | H2O [cytosol_0] + ATP [cytosol_0] + L-Proline [extracellular_0] -> ADP [cytosol_0] + Phosphate [cytosol_0] + H+ [cytosol_0] + L-Proline [cytosol_0] | several | 3.6.3.22 | fig|1736274.4.peg.528 or fig|1736274.4.peg.531 | -
L-proline transport in via proton symport | H+ [extracellular_0] + L-Proline [extracellular_0] <-> H+ [cytosol_0] + L-Proline [cytosol_0] | several | - | fig|1736274.4.peg.1603 or fig|1736274.4.peg.3793 or fig|1736274.4.peg.3441 or fig|1736274.4.peg.2720 or fig|1736274.4.peg.2077 or fig|1736274.4.peg.3306 or fig|1736274.4.peg.2061 or fig|1736274.4.peg.830 or fig|1736274.4.peg.1154 or fig|1736274.4.peg.3302 or fig|1736274.4.peg.2201 | -
monosaccharide transporting ATPase | H2O [cytosol_0] + ATP [cytosol_0] + D-Ribose [extracellular_0] -> ADP [cytosol_0] + Phosphate [cytosol_0] + H+ [cytosol_0] + D-Ribose [cytosol_0] | several | 3.6.3.17 | (fig|1736274.4.peg.3271 or fig|1736274.4.peg.2877 or fig|1736274.4.peg.3320 or fig|1736274.4.peg.1426) and fig|1736274.4.peg.3321 and unknown gene and (fig|1736274.4.peg.3270 or fig|1736274.4.peg.2707 or fig|1736274.4.peg.3804 or fig|1736274.4.peg.2706 or fig|1736274.4.peg.3319) | -
D-ribose transport out via ABC system | H2O [cytosol_0] + ATP [cytosol_0] + D-Ribose [cytosol_0] -> ADP [cytosol_0] + Phosphate [cytosol_0] + H+ [cytosol_0] + D-Ribose [extracellular_0] | several | 3.A.1.2.- | (fig|1736274.4.peg.3319 or fig|1736274.4.peg.3804 or fig|1736274.4.peg.2706 or fig|1736274.4.peg.2707 or fig|1736274.4.peg.3270) and unknown gene and fig|1736274.4.peg.3321 and (fig|1736274.4.peg.1426 or fig|1736274.4.peg.3271 or fig|1736274.4.peg.2877 or fig|1736274.4.peg.3320) | -